allOutput (diCenzo-GC/S_meliloti_pSymA_swapping): Amino sugar and nucleotide sugar metabolism
Organism: an organism or community that the file does not name
16 reactions and 24 genes.
The model file names no subsystems; reactions are grouped by the subsystem or pathway that their identifiers have in BiGG, VMH, KEGG or MetaCyc, so a group may be only a fragment of its pathway.

1. Acetyl-CoA:D-glucosamine-1-phosphate N-acetyltransferase (rxn03638_c0), EC 2.3.1.157
   D-Glucosamine1-phosphate + Acetyl-CoA → H+ + CoA + N-Acetyl-D-glucosamine1-phosphate  (cytosol)
   Genes: smc00232 and smc00232

2. UTP:N-acetyl-alpha-D-glucosamine-1-phosphate uridylyltransferase (rxn00293_c0), EC 2.7.7.23
   N-Acetyl-D-glucosamine1-phosphate + UTP ⇌ PPi + UDP-N-acetylglucosamine  (cytosol)
   Genes: smc00232 and smc00232

3. Phosphoenolpyruvate:UDP-N-acetyl-D-glucosamine (rxn00461_c0), EC 2.5.1.7
   UDP-N-acetylglucosamine + Phosphoenolpyruvate → H+ + Phosphate + UDP-N-acetylglucosamine enolpyruvate  (cytosol)
   Genes: smc02305

4. UDP-N-acetylmuramate:NADP+ oxidoreductase (rxn02285_c0), EC 1.1.1.158, 1.3.1.98
   NADP + UDP-MurNAc ⇌ H+ + NADPH + UDP-N-acetylglucosamine enolpyruvate  (cytosol)
   Genes: smc01868

5. UDP-N-acetyl-D-glucosamine 4-epimerase (rxn00295_c0), EC 5.1.3.2, 5.1.3.7
   UDP-N-acetylglucosamine ⇌ UDP-N-acetyl-D-galactosamine  (cytosol)
   Genes: smb20942 or smc02252 or sma0715 or smc01324 or smc04145 or smc00430 or smb20459 or smb21060 or smb21228 or smc03963

6. N-Acetylneuraminate pyruvate-lyase (rxn01322_c0), EC 2.7.1.59, 4.1.3.3, 4.2.1.66
   Neu5Ac ⇌ Pyruvate + N-Acetyl-D-mannosamine  (cytosol)
   Genes: smb20299

7. ATP:N-acyl-D-mannosamine 6-phosphotransferase (rxn01951_c0), EC 2.7.1.60
   ATP + N-Acetyl-D-mannosamine ⇌ ADP + N-Acetylmannosamine 6-phosphate  (cytosol)
   Genes: smc02880

8. D-Glucosamine 1-phosphate 1,6-phosphomutase (rxn01485_c0), EC 5.4.2.10
   D-Glucosamine1-phosphate ⇌ D-Glucosamine phosphate  (cytosol)
   Genes: smb21081 or smc00637

9. D-Glucosamine-6-phosphate ketol-isomerase(deaminating) (rxn00552_c0), EC 3.5.99.6
   H2O + D-Glucosamine phosphate → D-fructose-6-phosphate + NH3  (cytosol)
   Genes: smb21218 or smc02877

10. N-Acetyl-D-glucosamine-6-phosphate amidohydrolase (rxn01484_c0), EC 3.5.1.25
   H2O + N-Acetyl-D-glucosamine 6-phosphate ⇌ Acetate + D-Glucosamine phosphate  (cytosol)
   Genes: smc02878

11. ATP:D-glucosamine phosphotransferase (rxn01439), EC 2.7.1.1, 2.7.1.8
   ATP + GLUM ⇌ ADP + D-Glucosamine phosphate  (cytosol)
   Genes: smc02875

12. Hexosaminidase (rxn00016_c0), EC 3.2.1.52
   H2O + Chitobiose → 2 N-Acetyl-D-glucosamine  (cytosol)
   Genes: smb21160

13. ATP:N-acetyl-D-glucosamine 6-phosphotransferase (rxn00892), EC 2.7.1.59
   ATP + N-Acetyl-D-glucosamine ⇌ ADP + N-Acetyl-D-glucosamine 6-phosphate  (cytosol)
   Genes: smc02875

14. CDPglucose 4,6-hydro-lyase (rxn01750_c0), EC 4.2.1.45
   CDP-glucose → H2O + CDP-4-dehydro-6-deoxy-D-glucose  (cytosol)
   Genes: smb21417

15. UDP-L-arabinose 4-epimerase (rxn01075), EC 5.1.3.5
   UDP-L-arabinose ⇌ UDP-xylose  (cytosol)
   Genes: smb20459

16. UDP-6-sulfo-6-deoxyglucose sulfohydrolase (rxn04027), EC 3.13.1.1
   Sulfite + UDP-glucose ⇌ H2O + UDP-6-sulfoquinovose  (cytosol)
   Genes: smc03961